AGORA2 Streptococcus pneumoniae 2080913: Tetrahydrobiopterin metabolism
Organism: Streptococcus pneumoniae 2080913
3 reactions and 2 genes.

1. 6, 7-Dihydropteridine Reductase, EC 1.5.1.34
   6,7-dihydrobiopterin + H+ + NADH → NAD+ + 5,6,7,8-tetrahydrobiopterin  (cytosol)
   Genes: AMCSP17_RS06135

2. GTP Cyclohydrolase I, EC 3.5.4.16
   GTP + H2O → 7,8-dihydroneopterin 3-triphosphate(4-) + Formate + H+  (cytosol)
   Genes: 914145.3.278_1.peg

3. NADPH:6, 7-Dihydropteridine Oxidoreductase Ec:1.5.1.34
   6,7-dihydrobiopterin + H+ + NADPH → NADP+ + 5,6,7,8-tetrahydrobiopterin  (cytosol)
   Genes: AMCSP17_RS06135